MetaCyc:pyrimidine ribonucleotides interconversion in an organism or community that the file does not name
Subsystem of Model Exported from COBRA Toolbox (emilpaulitz/PCM), a genome-scale metabolic model of an organism or community that the file does not name. It holds 4 reactions and 2 genes.

1. ATP:UMP phosphotransferase, EC 2.7.4.14, 2.7.4.22
   Adenosine 5-triphosphate + Uridine 5-phosphate ⇌ Adenosine 5-diphosphate + Uridine diphosphate  (chloroplast)
   Genes: At3g18680
   Rhea 24400, 24401; KEGG R00158; MetaNetX MNXR188974

2. ATP:CMP phosphotransferase, EC 2.7.4.14, 2.7.4.25
   Adenosine 5-triphosphate + Cytidine 5-monophosphate ⇌ Adenosine 5-diphosphate + CDP  (chloroplast)
   Rhea 11600, 11601; KEGG R00512; MetaNetX MNXR190870
   Note: Imported from aragem model, gpr from Uniprot

3. ATP:CDP phosphotransferase, EC 2.7.4.6
   Adenosine 5-triphosphate + CDP → Adenosine 5-diphosphate + Cytidine triphosphate  (chloroplast)
   Genes: ATBur_0_5G61980
   Rhea 25237, 25238; KEGG R00570; MetaNetX MNXR188503

4. ATP:UDP phosphotransferase, EC 2.7.4.6
   Adenosine 5-triphosphate + Uridine diphosphate → Adenosine 5-diphosphate + Uridine triphosphate  (chloroplast)
   Genes: ATBur_0_5G61980
   Rhea 25098, 25099; KEGG R00156; MetaNetX MNXR188501